ecModel_batch (SysBioChalmers/EnzymeConstrained_humanModels): Carnitine shuttle (peroxisomal)
Organism: Homo sapiens
20 reactions and 6 genes.

- L-carnitine [cytosol] + malonyl-carnitin [peroxisome] → L-carnitine [peroxisome] + malonyl-carnitin [cytosol]. HMR_3027, no gene assigned.
- L-carnitine [peroxisome] + malonyl-carnitin [cytosol] → L-carnitine [cytosol] + malonyl-carnitin [peroxisome]. (reversible), no gene assigned.
- L-carnitine [cytosol] + L-octanoylcarnitine [peroxisome] → L-carnitine [peroxisome] + L-octanoylcarnitine [cytosol]. HMR_3033, encoded by SLC25A20 or SLC25A29.
- L-carnitine [peroxisome] + L-octanoylcarnitine [cytosol] → L-carnitine [cytosol] + L-octanoylcarnitine [peroxisome]. (reversible), encoded by SLC25A20 or SLC25A29.
- L-carnitine [cytosol] + O-propanoylcarnitine [peroxisome] → L-carnitine [peroxisome] + O-propanoylcarnitine [cytosol]. HMR_3035, encoded by SLC25A20 or SLC25A29.
- L-carnitine [peroxisome] + O-propanoylcarnitine [cytosol] → L-carnitine [cytosol] + O-propanoylcarnitine [peroxisome]. (reversible), encoded by SLC25A20 or SLC25A29.
- L-carnitine [cytosol] + O-acetylcarnitine [peroxisome] + 7.215e-06 prot_P43155 [extracellular] → L-carnitine [peroxisome] + O-acetylcarnitine [cytosol]. (No1), encoded by CRAT.
- L-carnitine + malonyl-CoA → pmet_HMR_3028_REV in the peroxisome. (reversible) (arm), encoded by CPT1A or CPT1B.
- 0.0057438 prot_P50416 [extracellular] + pmet_HMR_3028_REV [peroxisome] → CoA [peroxisome] + malonyl-carnitin [peroxisome]. (reversible) (No1), encoded by CPT1A.
- CoA + malonyl-carnitin → pmet_HMR_3028 in the peroxisome. (arm), encoded by CPT1A or CPT1B.
- 0.0057438 prot_P50416 [extracellular] + pmet_HMR_3028 [peroxisome] → L-carnitine [peroxisome] + malonyl-CoA [peroxisome]. (No1), encoded by CPT1A.
- L-carnitine [peroxisome] + O-acetylcarnitine [cytosol] + 7.215e-06 prot_P43155 [extracellular] → L-carnitine [cytosol] + O-acetylcarnitine [peroxisome]. (reversible) (No1), encoded by CRAT.
- CoA [peroxisome] + O-acetylcarnitine [peroxisome] + 7.215e-06 prot_P43155 [extracellular] → acetyl-CoA [peroxisome] + L-carnitine [peroxisome]. (No1), encoded by CRAT.
- acetyl-CoA [peroxisome] + L-carnitine [peroxisome] + 7.215e-06 prot_P43155 [extracellular] → CoA [peroxisome] + O-acetylcarnitine [peroxisome]. (reversible) (No1), encoded by CRAT.
- L-carnitine [peroxisome] + octanoyl-CoA [peroxisome] + 0.00075689 prot_Q9UKG9 [extracellular] → CoA [peroxisome] + L-octanoylcarnitine [peroxisome]. (reversible) (No1), encoded by CROT.
- CoA [peroxisome] + L-octanoylcarnitine [peroxisome] + 0.00075689 prot_Q9UKG9 [extracellular] → L-carnitine [peroxisome] + octanoyl-CoA [peroxisome]. (No1), encoded by CROT.
- L-carnitine [peroxisome] + propanoyl-CoA [peroxisome] + 7.215e-06 prot_P43155 [extracellular] → CoA [peroxisome] + O-propanoylcarnitine [peroxisome]. (reversible) (No1), encoded by CRAT.
- CoA [peroxisome] + O-propanoylcarnitine [peroxisome] + 7.215e-06 prot_P43155 [extracellular] → L-carnitine [peroxisome] + propanoyl-CoA [peroxisome]. (No1), encoded by CRAT.
- 0.0057438 prot_Q92523 [extracellular] + pmet_HMR_3028 [peroxisome] → L-carnitine [peroxisome] + malonyl-CoA [peroxisome]. (No2), encoded by CPT1B.
- 0.0057438 prot_Q92523 [extracellular] + pmet_HMR_3028_REV [peroxisome] → CoA [peroxisome] + malonyl-carnitin [peroxisome]. (reversible) (No2), encoded by CPT1B.

Genes: SLC25A20, SLC25A29, CPT1A, CPT1B, CRAT, CROT